Path2Models BMID000000142671: Folate biosynthesis
Organism: Bacillus subtilis BEST7613
27 reactions and 32 genes.
The model assigns no subsystems; reactions are grouped by the KEGG pathway of their KEGG reaction, so a group may be only a fragment of its pathway. Arrows are two-way because the pipeline did not curate directions.

1. dihydrofolate:NAD+ oxidoreductase (MNXR14999_i), EC 1.5.1.3
   H(+) + NADH(2-) + folate <=> dihydrofolate(2-) + NAD(+)  (intracellular)
   Genes: BEST7613_3732

2. 5,6,7,8-tetrahydrofolate:NAD+ oxidoreductase (MNXR14705_i), EC 1.5.1.3
   H(+) + NADH(2-) + dihydrofolate(2-) <=> (6S)-5,6,7,8-tetrahydrofolate + NAD(+)  (intracellular)
   Genes: BEST7613_3732

3. 5,6,7,8-tetrahydrofolate:NAD+ oxidoreductase (MNXR14706_i), EC 1.5.1.3
   2 H(+) + 2 NADH(2-) + folate <=> (6S)-5,6,7,8-tetrahydrofolate + 2 NAD(+)  (intracellular)
   Genes: BEST7613_3732

4. 5,6,7,8-tetrahydrofolate:NADP+ oxidoreductase (MNXR1561_i), EC 1.5.1.3
   H(+) + dihydrofolate(2-) + NADPH <=> NADP(+) + (6S)-5,6,7,8-tetrahydrofolate  (intracellular)
   Genes: BEST7613_3732

5. dihydrofolate:NADP+ oxidoreductase (MNXR2269_i), EC 1.5.1.3
   H(+) + NADPH + folate <=> dihydrofolate(2-) + NADP(+)  (intracellular)
   Genes: BEST7613_3732

6. 7,8-dihydropteroate:L-glutamate ligase (ADP-forming) (MNXR32670_i), EC 6.3.2.12, 6.3.2.17
   H(+) + dihydrofolate(2-) + ADP + phosphate <=> ATP + L-glutamate + 7,8-dihydropteroate  (intracellular)
   Genes: BEST7613_2722 or BEST7613_4312

7. 2-amino-4-hydroxy-6-hydroxymethyl-7,8-dihydropteridine-diphosphate:4-aminobenzoate 2-amino-4-hydroxydihydropteridine-6-methenyltransferase (MNXR55231_i), EC 2.5.1.15
   2-Amino-4-hydroxy-6-hydroxymethyl-7,8-dihydropteridine diphosphate + 4-aminobenzoate <=> diphosphate(3-) + 7,8-dihydropteroate  (intracellular)
   Genes: BEST7613_0077 or BEST7613_2065

8. 2-amino-4-hydroxy-6-hydroxymethyl-7,8-dihydropteridine:4-aminobenzoate 2-amino-4-hydroxydihydropteridine-6-methenyltransferase (MNXR1587_i), EC 2.5.1.15
   H2O + 7,8-dihydropteroate <=> 4-aminobenzoate + 2-amino-6-(hydroxymethyl)-7,8-dihydropteridin-4-ol  (intracellular)
   Genes: BEST7613_0077 or BEST7613_2065

9. ATP:2-amino-4-hydroxy-6-hydroxymethyl-7,8-dihydropteridine 6'-pyrophosphotransferase (MNXR55638_i), EC 2.7.6.3
   H(+) + 2-Amino-4-hydroxy-6-hydroxymethyl-7,8-dihydropteridine diphosphate + AMP <=> ATP + 2-amino-6-(hydroxymethyl)-7,8-dihydropteridin-4-ol  (intracellular)
   Genes: BEST7613_0079 or BEST7613_1525

10. 2-amino-4-hydroxy-6-(D-erythro-1,2,3-trihydroxypropyl)-7,8-dihydropteridine glycolaldehyde-lyase (MNXR1567_i), EC 4.1.2.25
   7,8-dihydroneopterin <=> glycolaldehyde + 2-amino-6-(hydroxymethyl)-7,8-dihydropteridin-4-ol  (intracellular)
   Genes: BEST7613_0078 or BEST7613_5914

11. 4-amino-4-deoxychorismate pyruvate-lyase (MNXR467_i), EC 4.1.3.38
   H(+) + pyruvate + 4-aminobenzoate <=> 4-amino-4-deoxychorismate(1-)  (intracellular)
   Genes: BEST7613_0076 or BEST7613_2426

12. chorismate:L-glutamine aminotransferase (MNXR30623_i), EC 2.6.1.85
   chorismate(2-) + L-glutamine zwitterion <=> 4-amino-4-deoxychorismate(1-) + L-glutamate  (intracellular)
   Genes: BEST7613_0074

13. Tetrahydrofolyl-[Glu](n):L-glutamate gamma-ligase (ADP-forming) (MNXR36005_i), EC 6.3.2.17
   Tetrahydrofolyl-[Glu](n) + ATP + L-glutamate <=> Tetrahydrofolyl-[Glu](n) + ADP + phosphate  (intracellular)
   Genes: BEST7613_2722 or BEST7613_4312

14. Tetrahydrofolate:L-glutamate gamma-ligase (ADP-forming) (MNXR55940_i), EC 6.3.2.17
   ATP + (6S)-5,6,7,8-tetrahydrofolate + L-glutamate <=> a tetrahydrofolate-glutamate + ADP + phosphate  (intracellular)
   Genes: BEST7613_2722 or BEST7613_4312

15. GTP 8,9-lyase (cyclic pyranopterin monophosphate-forming) (MNXR61132_i), EC 4.1.99.18
   H2O + GTP <=> diphosphate(3-) + cyclic pyranopterin monophosphate hydrate  (intracellular)
   Genes: BEST7613_0586 or BEST7613_5022 or BEST7613_5023 or BEST7613_6821

16. R09395 (MNXR61133_i)
   cyclic pyranopterin monophosphate hydrate + 2 a sulfur acceptor <=> Molybdopterin  (intracellular)
   Genes: BEST7613_3144 or BEST7613_3145 or BEST7613_5020 or BEST7613_5021

17. 5,6,7,8-tetrahydrofolate:NADP+ oxidoreductase (MNXR14707_i), EC 1.5.1.3
   2 H(+) + 2 NADPH + folate <=> 2 NADP(+) + (6S)-5,6,7,8-tetrahydrofolate  (intracellular)
   Genes: BEST7613_3732

18. 7-aminomethyl-7-carbaguanine:NADP+ oxidoreductase (MNXR8748_i), EC 1.7.1.13
   3 H(+) + 7-cyano-7-deazaguanine + 2 NADPH <=> 7-ammoniomethyl-7-deazaguanine + 2 NADP(+)  (intracellular)
   Genes: BEST7613_3082 or BEST7613_4716

19. GTP 8,9-hydrolase (MNXR59148_i), EC 3.5.4.16
   H(+) + H2O + GTP <=> Formamidopyrimidine nucleoside triphosphate  (intracellular)
   Genes: BEST7613_3828 or BEST7613_5070

20. formamidopyrimidine nucleoside triphosphate amidohydrolase (MNXR59764_i), EC 3.5.4.16
   H2O + Formamidopyrimidine nucleoside triphosphate <=> 2 H(+) + formate + triaminopyrimidine triphosphate  (intracellular)
   Genes: BEST7613_3828 or BEST7613_5070

21. 2,5-Diaminopyrimidine nucleoside triphosphate mutase (MNXR59765_i), EC 3.5.4.16
   H(+) + triaminopyrimidine triphosphate <=> 2,5-Diamino-6-(5'-triphosphoryl-3',4'-trihydroxy-2'-oxopentyl)- amino-4-oxopyrimidine  (intracellular)
   Genes: BEST7613_3828 or BEST7613_5070

22. 2-Amino-4-hydroxy-6-(erythro-1,2,3-trihydroxypropyl) dihydropteridine triphosphate hydrolase (MNXR59688_i), EC 3.5.4.16
   H(+) + H2O + 7,8-dihydroneopterin 3'-triphosphate(4-) <=> 2,5-Diamino-6-(5'-triphosphoryl-3',4'-trihydroxy-2'-oxopentyl)- amino-4-oxopyrimidine  (intracellular)
   Genes: BEST7613_3828 or BEST7613_5070

23. 7-carboxy-7-carbaguanine:ammonia ligase (ADP-forming) (MNXR19155_i), EC 6.3.4.20
   H(+) + H2O + 7-cyano-7-deazaguanine + ADP + phosphate <=> NH4(+) + ATP + 7-carboxy-7-deazaguanine  (intracellular)
   Genes: BEST7613_3079 or BEST7613_4659

24. 6-carboxy-5,6,7,8-tetrahydropterin ammonia-lyase (MNXR61298_i), EC 4.3.99.3
   H(+) + 6-carboxy-5,6,7,8-tetrahydropterin <=> NH4(+) + 7-carboxy-7-deazaguanine  (intracellular)
   Genes: BEST7613_3081

25. 2-Amino-4-hydroxy-6-(erythro-1,2,3-trihydroxypropyl) dihydropteridine triphosphate phosphohydrolase (alkaline optimum) (MNXR603_i), EC 3.1.3.1
   3 H2O + 7,8-dihydroneopterin 3'-triphosphate(4-) <=> 2 H(+) + 3 phosphate + 7,8-dihydroneopterin  (intracellular)
   Genes: BEST7613_0261 or BEST7613_0562 or BEST7613_0931

26. 2-amino-4-hydroxy-6-(erythro-1,2,3-trihydroxypropyl) dihydropteridine triphosphate lyase (MNXR4511_i), EC 4.2.3.12
   H(+) + triphosphate(4-) + 6-pyruvoyl-5,6,7,8-tetrahydropterin <=> H(+) + 7,8-dihydroneopterin 3'-triphosphate(4-)  (intracellular)
   Genes: BEST7613_3080 or BEST7613_4923

27. 7,8-dihydroneopterin 3'-triphosphate acetaldehyde-lyase (6-carboxy-5,6,7,8-tetrahydropterin and triphosphate-forming) (MNXR19140_i), EC 4.1.2.50
   H(+) + H2O + 7,8-dihydroneopterin 3'-triphosphate(4-) <=> 2 H(+) + 6-carboxy-5,6,7,8-tetrahydropterin + triphosphate(4-) + acetaldehyde  (intracellular)
   Genes: BEST7613_3080 or BEST7613_4923

Genes: BEST7613_3732, BEST7613_0074, BEST7613_0076, BEST7613_2426, BEST7613_2722, BEST7613_4312, BEST7613_0077, BEST7613_2065, BEST7613_0079, BEST7613_1525, BEST7613_0078, BEST7613_5914, BEST7613_3828, BEST7613_5070, BEST7613_0261, BEST7613_0562, BEST7613_0931, BEST7613_3080, BEST7613_4923, BEST7613_0586, BEST7613_5022, BEST7613_5023, BEST7613_6821, BEST7613_3144, BEST7613_3145, BEST7613_5020, BEST7613_5021, BEST7613_3081, BEST7613_3079, BEST7613_4659, BEST7613_3082, BEST7613_4716